Glycerophospholipid metabolism in Saccharomyces cerevisiae (strain ATCC 204508 / S288c)
Subsystem of Path2Models BMID000000141353, a genome-scale metabolic model of Saccharomyces cerevisiae (strain ATCC 204508 / S288c). It holds 47 reactions and 67 genes.
The model assigns no subsystems; reactions are grouped by the KEGG pathway of their KEGG reaction, so a group may be only a fragment of its pathway. Arrows are two-way because the pipeline did not curate directions.

1. CDP-diacylglycerol:L-serine 3-phosphatidyltransferase, EC 2.7.8.8
   H(+) + CMP + 3-sn-phosphatidyl-L-serine ⇌ a CDP-diacylglycerol + L-serine  (intracellular)
   Genes: CHO1 or MetaCyc_YER026C_MONOMER

2. CDP-diacylglycerol:myo-inositol 3-phosphatidyltransferase, EC 2.7.8.11
   H(+) + CMP + a 1-phosphatidyl-1D-myo-inositol ⇌ myo-inositol + a CDP-diacylglycerol  (intracellular)
   Genes: PIS1 or MetaCyc_YPR113W_MONOMER

3. CTP:phosphatidate cytidyltransferase, EC 2.7.7.41
   H(+) + diphosphate(3-) + a CDP-diacylglycerol ⇌ H(+) + a 1,2-diacylglycerol-3-phosphate + CTP(3-)  (intracellular)
   Genes: CDS1 or MetaCyc_YBR029C_MONOMER

4. 1,2-diacyl-sn-glycerol 3-phosphate phosphohydrolase, EC 3.1.3.4, 3.1.3.81
   1,2-diacyl-sn-glycerol + phosphate ⇌ a 1,2-diacylglycerol-3-phosphate + H2O  (intracellular)
   Genes: PAH1 or DGK1 or MetaCyc_YDR503C_MONOMER or MetaCyc_YDR284C_MONOMER or MetaCyc_MONOMER3O_4125

5. acyl-CoA:1-acyl-sn-glycerol-3-phosphate 2-O-acyltransferase, EC 2.3.1.51
   a 1,2-diacylglycerol-3-phosphate + CoA ⇌ 1-acyl-sn-glycerol 3-phosphate + acyl-CoA  (intracellular)
   Genes: SLC1 or TGL4 or ALE1 or MetaCyc_YDL052C_MONOMER

6. acyl-CoA:sn-glycerol-3-phosphate 1-O-acyltransferase, EC 2.3.1.15
   CoA + 1-acyl-sn-glycerol 3-phosphate ⇌ acyl-CoA + sn-glycerol 3-phosphate(2-)  (intracellular)
   Genes: SCT1 or GPT2 or MetaCyc_MONOMER3O_4095 or MetaCyc_MONOMER3O_4105

7. Acyl-CoA:glycerone-phosphate O-acyltransferase, EC 2.3.1.42
   CoA + 1-acylglycerone 3-phosphate ⇌ acyl-CoA + glycerone phosphate  (intracellular)
   Genes: SCT1 or GPT2 or MetaCyc_G3O_28917_MONOMER or MetaCyc_MONOMER3O_4095 or MetaCyc_MONOMER3O_4105

8. Acyl-CoA:1-acyl-sn-glycero-3-phosphocholine O-acyltransferase, EC 2.3.1.23, 2.3.1.51
   a 1,2-diacyl-sn-glycero-3-phosphocholine + CoA ⇌ acyl-CoA + 1-acylglycerophosphocholine  (intracellular)
   Genes: ALE1 or MetaCyc_G3O_34275_MONOMER

9. Phosphatidylcholine 2-acylhydrolase, EC 3.1.1.4
   H(+) + fatty acid anion + 1-acylglycerophosphocholine ⇌ H(+) + a 1,2-diacyl-sn-glycero-3-phosphocholine + H2O  (intracellular)
   Genes: TGL4

10. CDP-choline:1,2-diacyl-sn-glycerol cholinephosphotransferase, EC 2.7.8.2
   H(+) + a 1,2-diacyl-sn-glycero-3-phosphocholine + CMP ⇌ CDP-choline(1-) + 1,2-diacyl-sn-glycerol  (intracellular)
   Genes: CPT1 or MetaCyc_YHR123W_MONOMER or MetaCyc_YNL130C_MONOMER

11. CDPethanolamine:1,2-diacylglycerol ethanolaminephosphotransferase, EC 2.7.8.1
   H(+) + CMP + sn-glycero-3-phosphoethanolamine zwitterion ⇌ CDP-ethanolamine(1-) + 1,2-diacyl-sn-glycerol  (intracellular)
   Genes: EPT1

12. CTP:1,2-diacyl-sn-glycerol 3-phosphotransferase, EC 2.7.1.174
   H(+) + a 1,2-diacylglycerol-3-phosphate + CDP ⇌ 1,2-diacyl-sn-glycerol + CTP(3-)  (intracellular)
   Genes: DGK1 or PAH1

13. ATP:1,2-diacylglycerol 3-phosphotransferase, EC 2.7.1.107
   H(+) + a 1,2-diacylglycerol-3-phosphate + ADP ⇌ ATP + 1,2-diacyl-sn-glycerol  (intracellular)
   Genes: PAH1 or DGK1 or MetaCyc_G3O_33794_MONOMER

14. Phosphatidylcholine cholinephosphohydrolase, EC 3.1.4.3
   H(+) + choline phosphate + 1,2-diacyl-sn-glycerol ⇌ a 1,2-diacyl-sn-glycero-3-phosphocholine + H2O  (intracellular)
   Genes: MetaCyc_YER019W_MONOMER

15. Phosphatidylcholine phosphatidohydrolase, EC 3.1.4.4
   H(+) + a 1,2-diacylglycerol-3-phosphate + choline ⇌ a 1,2-diacyl-sn-glycero-3-phosphocholine + H2O  (intracellular)
   Genes: SPO14 or MetaCyc_YKR031C_MONOMER

16. S-Adenosyl-L-methionine:phosphatidyl-N-dimethylethanolamine N-methyltransferase, EC 2.1.1.16, 2.1.1.71
   H(+) + a 1,2-diacyl-sn-glycero-3-phosphocholine + S-adenosyl-L-homocysteine ⇌ S-adenosyl-L-methionine + phosphatidyl-N,N-dimethylethanolamine  (intracellular)
   Genes: OPI3 or MetaCyc_YJR073C_MONOMER

17. S-Adenosyl-L-methionine:phosphatidyl-N-methylethanolamine N-methyltransferase, EC 2.1.1.16, 2.1.1.71
   H(+) + S-adenosyl-L-homocysteine + phosphatidyl-N,N-dimethylethanolamine ⇌ S-adenosyl-L-methionine + phosphatidyl-N-methylethanolamine  (intracellular)
   Genes: OPI3 or MetaCyc_YJR073C_MONOMER

18. S-Adenosyl-L-methionine:phosphatidylethanolamine N-methyltransferase, EC 2.1.1.17
   H(+) + S-adenosyl-L-homocysteine + phosphatidyl-N-methylethanolamine ⇌ S-adenosyl-L-methionine + sn-glycero-3-phosphoethanolamine zwitterion  (intracellular)
   Genes: CHO2 or MetaCyc_YGR157W_MONOMER

19. Phosphatidylethanolamine phosphatidohydrolase, EC 3.1.4.4
   H2O + sn-glycero-3-phosphoethanolamine zwitterion ⇌ a 1,2-diacylglycerol-3-phosphate + ethanolamine  (intracellular)
   Genes: SPO14

20. ATP:ethanolamine O-phosphotransferase, EC 2.7.1.82
   H(+) + phosphoethanolamine + ADP ⇌ ethanolamine + ATP  (intracellular)
   Genes: EKI1 or MetaCyc_YDR147W_MONOMER

21. sn-Glycero-3-phosphoethanolamine glycerophosphohydrolase, EC 3.1.4.2, 3.1.4.46
   H2O + sn-glycero-3-phosphoethanolamine zwitterion ⇌ H(+) + ethanolamine + sn-glycerol 3-phosphate(2-)  (intracellular)
   Genes: PGC1

22. L-1-phosphatidylethanolamine:L-serine phosphatidyltransferase, EC 2.7.8.29
   ethanolamine + 3-sn-phosphatidyl-L-serine ⇌ sn-glycero-3-phosphoethanolamine zwitterion + L-serine  (intracellular)
   Genes: PSD2 or PSD1

23. Phosphatidylethanolamine 2-acylhydrolase, EC 3.1.1.4
   H2O + sn-glycero-3-phosphoethanolamine zwitterion ⇌ H(+) + fatty acid anion + 1-acyl-sn-glycero-3-phosphoethanolamine  (intracellular)
   Genes: TGL4

24. 1-Acyl-sn-glycero-3-phosphoethanolamine aldehydohydrolase, EC 3.1.1.5
   H2O + 1-acyl-sn-glycero-3-phosphoethanolamine ⇌ H(+) + sn-glycero-3-phosphoethanolamine zwitterion + fatty acid anion  (intracellular)
   Genes: NTE1 or PLB2 or PLB1 or PLB3

25. L-2-Lysophosphatidylethanolamine aldehydohydrolase, EC 3.1.1.5
   H2O + 2-acyl-sn-glycero-3-phosphoethanolamine ⇌ sn-glycero-3-phosphoethanolamine zwitterion + fatty acid anion  (intracellular)
   Genes: NTE1

26. R02744, EC 3.1.1.5
   H2O + 2-acylglycerophosphocholine ⇌ H(+) + L-alpha-glycerophosphocholine + fatty acid anion  (intracellular)
   Genes: NTE1 or MetaCyc_G3O_32654_MONOMER or MetaCyc_YNL012W_MONOMER or MetaCyc_YOL011W_MONOMER or MetaCyc_YMR006C_MONOMER or MetaCyc_YMR008C_MONOMER

27. 1-Acyl-sn-glycero-3-phosphocholine acylhydrolase, EC 3.1.1.4, 3.1.1.5
   H2O + 1-acylglycerophosphocholine ⇌ L-alpha-glycerophosphocholine + fatty acid anion  (intracellular)
   Genes: NTE1 or PLB2 or PLB1 or PLB3

28. cardiolipin acylhydrolase, EC 3.1.1.-
   H2O + a cardiolipin ⇌ H(+) + a monolysocardiolipin + fatty acid anion  (intracellular)
   Genes: CLD1

29. R09037, EC 2.3.1.-
   CoA + a cardiolipin ⇌ a monolysocardiolipin + acyl-CoA  (intracellular)
   Genes: TAZ1

30. Acyl-CoA:1-acyl-sn-glycero-3-phosphoethanolamine O-acyltransferase, EC 2.3.1.23, 2.3.1.51
   CoA + sn-glycero-3-phosphoethanolamine zwitterion ⇌ acyl-CoA + 1-acyl-sn-glycero-3-phosphoethanolamine  (intracellular)
   Genes: ALE1

31. acyl-CoA:1-acyl-sn-glycero-3-phosphoinositol O-acyltransferase, EC 2.3.1.-, 2.3.1.51
   CoA + a 1-phosphatidyl-1D-myo-inositol ⇌ acyl-CoA + 1-acylglycerophosphoinositol  (intracellular)
   Genes: ALE1

32. acyl-CoA:1-acyl-sn-glycero-3-phosphoglycerol O-acyltransferase, EC 2.3.1.-, 2.3.1.51
   CoA + sn-glycerol 3-phosphate(2-) ⇌ acyl-CoA + 1-acyl-sn-glycero-3-phosphoglycerol  (intracellular)
   Genes: ALE1

33. acyl-CoA:1-acyl-sn-glycero-3-phosphoserine O-acyltransferase, EC 2.3.1.-, 2.3.1.51
   CoA + 3-sn-phosphatidyl-L-serine ⇌ 1-acyl-sn-glycero-3-phosphoserine + acyl-CoA  (intracellular)
   Genes: ALE1

34. sn-Glycero-3-phosphocholine glycerophosphohydrolase, EC 3.1.4.2, 3.1.4.46
   H2O + L-alpha-glycerophosphocholine ⇌ H(+) + sn-glycerol 3-phosphate(2-) + choline  (intracellular)
   Genes: PGC1

35. ATP:choline phosphotransferase, EC 2.7.1.32
   H(+) + choline phosphate + ADP ⇌ ATP + choline  (intracellular)
   Genes: CKI1 or MetaCyc_YLR133W_MONOMER

36. Phosphocholine phosphohydrolase, EC 2.7.7.15, 3.1.3.75
   H2O + choline phosphate ⇌ phosphate + choline  (intracellular)
   Genes: CKI1

37. sn-Glycerol-3-phosphate:NAD+ 2-oxidoreductase, EC 1.1.1.261, 1.1.1.8, 1.1.1.94
   H(+) + NADH(2-) + glycerone phosphate ⇌ sn-glycerol 3-phosphate(2-) + NAD(+)  (intracellular)
   Genes: GPD1 or GPD2 or MetaCyc_YOL059W_MONOMER or MetaCyc_YDL022W_MONOMER

38. sn-Glycerol-3-phosphate:(acceptor) 2-oxidoreductase, EC 1.1.5.3, 1.1.99.5
   H(+) + sn-glycerol 3-phosphate(2-) + FAD ⇌ H(+) + FADH2 + glycerone phosphate  (intracellular)
   Genes: GUT2

39. sn-Glycerol-3-phosphate:NADP+ 2-oxidoreductase, EC 1.1.1.261, 1.1.1.94
   H(+) + NADPH + glycerone phosphate ⇌ NADP(+) + sn-glycerol 3-phosphate(2-)  (intracellular)

40. CDP-diacylglycerol:sn-glycerol-3-phosphate 3-phosphatidyltransferase, EC 2.7.8.5
   H(+) + CMP + 3-(3-sn-phosphatidyl)-sn-glycerol 1-phosphate ⇌ a CDP-diacylglycerol + sn-glycerol 3-phosphate(2-)  (intracellular)
   Genes: PGS1 or MetaCyc_YCL004W_MONOMER

41. CDP-diacylglycerol:phosphatidylglycerol 3-phosphatidyltransferase, EC 2.7.8.-, 2.7.8.5
   H(+) + CMP + a cardiolipin ⇌ a CDP-diacylglycerol + sn-glycerol 3-phosphate(2-)  (intracellular)
   Genes: CRD1 or MetaCyc_YDL142C_MONOMER

42. R07390, EC 2.7.8.-
   alditol + a cardiolipin ⇌ 2 sn-glycerol 3-phosphate(2-)  (intracellular)
   Genes: CRD1 or MetaCyc_YDL142C_MONOMER

43. Phosphatidylglycerophosphate phosphohydrolase, EC 3.1.3.27
   H2O + 3-(3-sn-phosphatidyl)-sn-glycerol 1-phosphate ⇌ sn-glycerol 3-phosphate(2-) + phosphate  (intracellular)

44. R02756, EC 1.1.1.101
   H(+) + 1-acylglycerone 3-phosphate + NADPH ⇌ 1-acyl-sn-glycerol 3-phosphate + NADP(+)  (intracellular)
   Genes: AYR1

45. Phsophatidyl-L-serine carboxy-lyase, EC 4.1.1.65
   H(+) + 3-sn-phosphatidyl-L-serine ⇌ CO(2) + sn-glycero-3-phosphoethanolamine zwitterion  (intracellular)
   Genes: PSD2 or PSD1 or MetaCyc_YNL169C_MONOMER or MetaCyc_YGR170W_MONOMER

46. CTP:choline-phosphate cytidylyltransferase, EC 2.7.7.15
   H(+) + choline phosphate + CTP(3-) ⇌ H(+) + diphosphate(3-) + CDP-choline(1-)  (intracellular)
   Genes: PCT1 or MetaCyc_YGR202C_MONOMER

47. CTP:ethanolamine-phosphate cytidylyltransferase, EC 2.7.7.14
   H(+) + diphosphate(3-) + CDP-ethanolamine(1-) ⇌ H(+) + phosphoethanolamine + CTP(3-)  (intracellular)
   Genes: ECT1 or MetaCyc_YGR007W_MONOMER